Squalene and cholesterol synthesis in Escherichia coli DEC7C
Subsystem of AGORA2 Escherichia coli DEC7C, a genome-scale metabolic model of Escherichia coli DEC7C, version 2.01. It holds 4 reactions and 7 genes.

reaction | equation | compartment | EC | gene rule | PMID
DPMVDc: Diphosphomevalonate Decarboxylase, Cytosol | (R)-5-Diphosphomevalonate + ATP => ADP + CO2 + Isopentenyl diphosphate + phosphate | cytosol | - | WP_000137662.1 | -
IPDDI: Isopentenyl-Diphosphate D-Isomerase | Isopentenyl diphosphate <=> Dimethylallyl diphosphate | cytosol | 5.3.3.2 | WP_001192804.1 or ECDEC7C_RS08790 | -
FDPDPL: (2E,6E)-farnesyl-diphosphate diphosphate-lyase(alpha-farnesene-forming) | Farnesyl diphosphate <=> alpha-Farnesene + Diphosphate | cytosol | - | WP_000918470.1 or ECDEC7C_RS11515 | -
MEVK1c: Mevalonate Kinase (ATP) Cytosol | ATP + (R)-mevalonate => (R)-5-phosphonatomevalonate(3-) + ADP + H+ | cytosol | - | ECDEC7C_RS11420 or WP_001219312.1 | -

Genes: WP_000137662.1, WP_000918470.1, ECDEC7C_RS11515, WP_001192804.1, ECDEC7C_RS08790, ECDEC7C_RS11420, WP_001219312.1